Tyrosine metabolism in Solobacterium moorei DSM 22971
Subsystem of AGORA 1.03 Solobacterium moorei DSM 22971, a genome-scale metabolic model of Solobacterium moorei DSM 22971. It holds 4 reactions and 7 genes.

reaction | equation | compartment | EC | gene rule | PMID
34DHOXPEGOX: 3, 4-Dihydroxyphenylethyleneglycol:NAD+ Oxidoreductase | 3,4-Dihydroxymandelaldehyde + proton + Nicotinamide adenine dinucleotide - reduced <-> 3,4-Dihydroxyphenylethyleneglycol + Nicotinamide adenine dinucleotide | cytosol | 1.1.1.1 | g.207281.CDS.1854 or g.207281.CDS.322 or g.207281.CDS.711 | -
3HLYTCL: 3-Hydroxy-L-Tyrosine Carboxy-Lyase | L-dopa + proton -> carbon dioxide + dopaminium(1+) | cytosol | 4.1.1.28 | g.207281.CDS.721 | -
TYRCBOX: L-Tyrosine Carboxy-Lyase | proton + L-tyrosine -> carbon dioxide + tyraminium | cytosol | 4.1.1.25, 4.1.1.28 | g.207281.CDS.721 | -
TYRTA: Tyrosine Transaminase | 2-Oxoglutarate + L-tyrosine <-> 3-(4-hydroxyphenyl)pyruvate + L-glutamate(1-) | cytosol | 2.6.1.1, 2.6.1.5, 2.6.1.57 | (g.207281.CDS.128 or g.207281.CDS.2191 or g.207281.CDS.1276) or g.207281.CDS.128 | -

Genes: g.207281.CDS.1854, g.207281.CDS.322, g.207281.CDS.711, g.207281.CDS.721, g.207281.CDS.128, g.207281.CDS.2191, g.207281.CDS.1276